One subsystem of Path2Models BMID000000142015, a genome-scale metabolic model of Chlamydia trachomatis serovar A (strain A2497): 7 reactions and 2 genes.
The model assigns no subsystems; reactions are grouped by the KEGG pathway of their KEGG reaction, so a group may be only a fragment of its pathway. Arrows are two-way because the pipeline did not curate directions.

- 3-methyl-2-oxobutanoate + L-alanine zwitterion ⇌ L-valine zwitterion + pyruvate in the intracellular. L-Valine:pyruvate aminotransferase (EC 2.6.1.66), encoded by CTR_7771.
- H(+) + NADH(2-) + NH4(+) + 3-methyl-2-oxobutanoate ⇌ L-valine zwitterion + H2O + NAD(+) in the intracellular. L-Valine:NAD+ oxidoreductase(deaminating) (EC 1.4.1.23, 1.4.1.9), encoded by CTR_7771.
- H(+) + NADH(2-) + NH4(+) + 4-methyl-2-oxopentanoate ⇌ L-leucine zwitterion + H2O + NAD(+) in the intracellular. L-leucine:NAD+ oxidoreductase (deaminating) (EC 1.4.1.9), encoded by CTR_7771 or MetaCyc_GJU4_822_MONOMER.
- 4-methyl-2-oxopentanoate + L-glutamate ⇌ L-leucine zwitterion + 2-oxoglutarate in the intracellular. L-Leucine:2-oxoglutarate aminotransferase (EC 2.6.1.42, 2.6.1.6, 2.6.1.67), encoded by CTR_7771.
- 3-methyl-2-oxobutanoate + L-glutamate ⇌ L-valine zwitterion + 2-oxoglutarate in the intracellular. L-Valine:2-oxoglutarate aminotransferase (EC 2.6.1.42, 2.6.1.6), encoded by CTR_7771.
- 2-oxoglutarate + L-isoleucine zwitterion ⇌ (S)-3-methyl-2-oxovalerate + L-glutamate in the intracellular. L-Isoleucine:2-oxoglutarate aminotransferase (EC 2.6.1.42, 2.6.1.67), encoded by CTR_7771.
- H2O + L-isoleucine zwitterion + NAD(+) ⇌ H(+) + NADH(2-) + NH4(+) + (S)-3-methyl-2-oxovalerate in the intracellular. L-Isoleucine:NAD+ oxidoreductase(deaminating) (EC 1.4.1.9), encoded by CTR_7771.

Subsystem: Valine, leucine and isoleucine biosynthesis